Path2Models BMID000000140681: Nicotinate and nicotinamide metabolism
Organism: Bacillus cereus (strain 03BB102)
23 reactions and 32 genes.
The model assigns no subsystems; reactions are grouped by the KEGG pathway of their KEGG reaction, so a group may be only a fragment of its pathway. Arrows are two-way because the pipeline did not curate directions.

- H(+) + hydrogen peroxide + Iminoaspartate ⇌ dioxygen + L-aspartate(1-) in the intracellular. L-aspartate:oxygen oxidoreductase (EC 1.4.3.16), encoded by BCA_4542 or MetaCyc_GH22_4477_MONOMER. KEGG R00481.
- H(+) + H(+) + Iminoaspartate + NADPH ⇌ L-aspartate(1-) + NADP(+) in the intracellular. L-aspartate:NADP+ oxidoreductase (deaminating) (EC 1.4.1.21), encoded by BCA_4542. KEGG R07407.
- H(+) + H(+) + NADH(2-) + Iminoaspartate ⇌ L-aspartate(1-) + NAD(+) in the intracellular. L-aspartate:NAD+ oxidoreductase (deaminating) (EC 1.4.1.21), encoded by BCA_4542. KEGG R07410.
- H(+) + diphosphate(3-) + AMP + NAD(+) ⇌ NH4(+) + ATP + deamido-NAD(2-) in the intracellular. deamido-NAD+:ammonia ligase (AMP-forming) (EC 6.3.1.5, 6.3.5.1), encoded by BCA_2060 or MetaCyc_GH22_2017_MONOMER. KEGG R00189.
- H(+) + nicotinate beta-D-ribonucleotide + ATP ⇌ diphosphate(3-) + deamido-NAD(2-) in the intracellular. ATP:nicotinamide-nucleotide adenylyltransferase (EC 2.7.7.1, 2.7.7.18), encoded by BCA_4443 or MetaCyc_GH22_4378_MONOMER. KEGG R03005.
- H2O + ATP + deamido-NAD(2-) + L-glutamine zwitterion ⇌ H(+) + diphosphate(3-) + AMP + NAD(+) + L-glutamate in the intracellular. Deamido-NAD+:L-glutamine amido-ligase (AMP-forming) (EC 6.3.1.5, 6.3.5.1), encoded by BCA_2060 or MetaCyc_GH22_2017_MONOMER. KEGG R00257.
- H(+) + ATP + beta-nicotinamide D-ribonucleotide ⇌ diphosphate(3-) + NAD(+) in the intracellular. ATP:nicotinamide-nucleotide adenylyltransferase (EC 2.7.7.1, 2.7.7.18), encoded by BCA_4443. KEGG R00137.
- H(+) + NADP(+) + ADP ⇌ ATP + NAD(+) in the intracellular. ATP:NAD+ 2'-phosphotransferase (EC 2.7.1.23), encoded by BCA_1244 or BCA_4757 or MetaCyc_GH22_1212_MONOMER or MetaCyc_GH22_4689_MONOMER. KEGG R00104.
- NADPH + NAD(+) ⇌ NADH(2-) + NADP(+) in the intracellular. NADPH:NAD+ oxidoreductase (EC 1.6.1.1, 1.6.1.2), encoded by BCA_1244 or BCA_4757. KEGG R00112.
- H2O + NADP(+) ⇌ NAD(+) + phosphate in the intracellular. NADP+ 2'-phosphohydrolase (EC 3.1.3.-), encoded by MetaCyc_GH22_4550_MONOMER. KEGG R00118.
- H2O + NAD(+) ⇌ H(+) + nicotinamide + ADP-D-ribose in the intracellular. NAD nucleosidase, mitochondrial (EC 3.2.2.5, 3.2.2.6, 3.5.1.-), no gene assigned. KEGG R00102.
- H(+) + nicotinamide + beta-D-ribose ⇌ beta-nicotinamide D-riboside + H2O in the intracellular. N-ribosylnicotinamide ribohydrolase (EC 3.2.2.1, 3.2.2.3), encoded by BCA_2468 or BCA_2469 or BCA_2968 or BCA_3645 or BCA_5245. KEGG R01273.
- H2O + beta-nicotinamide D-ribonucleotide ⇌ beta-nicotinamide D-riboside + phosphate in the intracellular. Nicotinamide ribonucleotide phosphohydrolase (EC 3.1.3.5), encoded by BCA_3195 or BCA_4212 or MetaCyc_GH22_3148_MONOMER or MetaCyc_GH22_3732_MONOMER or MetaCyc_GH22_4149_MONOMER. KEGG R02323.
- H(+) + nicotinamide + alpha-D-ribose 1-phosphate(2-) ⇌ beta-nicotinamide D-riboside + phosphate in the intracellular. N-Ribosylnicotinamide:orthophosphate ribosyltransferase (EC 2.4.2.1), encoded by BCA_1520 or BCA_4198. KEGG R02294.
- H2O + beta-nicotinamide D-ribonucleotide ⇌ H(+) + nicotinamide + D-ribose 5-phosphate in the intracellular. Nicotinamide D-ribonucleotide phosphoribohydrolase (EC 3.2.2.14), no gene assigned. KEGG R01270.
- H2O + nicotinamide ⇌ NH4(+) + nicotinate in the intracellular. Nicotinamide amidohydrolase (EC 3.5.1.19), encoded by MetaCyc_GH22_1944_MONOMER or MetaCyc_GH22_2099_MONOMER. KEGG R01268.
- H(+) + nicotinate + alpha-D-ribose 1-phosphate(2-) ⇌ beta-D-ribosylnicotinate + phosphate in the intracellular. Nicotinate D-ribonucleoside:orthophosphate ribosyltransferase (EC 2.4.2.1), encoded by BCA_1520 or BCA_4198. KEGG R02295.
- nicotinate beta-D-ribonucleotide + H2O ⇌ beta-D-ribosylnicotinate + phosphate in the intracellular. Nicotinate D-ribonucleotide phosphohydrolase (EC 3.1.3.5), encoded by BCA_3195 or BCA_4212. KEGG R03346.
- H(+) + nicotinate + 5-phosphoribosyl diphosphate ⇌ diphosphate(3-) + nicotinate beta-D-ribonucleotide in the intracellular. Nicotinate D-ribonucleotide:diphosphate phosphoribosyltransferase (EC 2.4.2.11), encoded by BCA_0629 or BCA_4811 or MetaCyc_GH22_604_MONOMER or MetaCyc_GH22_4743_MONOMER. KEGG R01724.
- H2O + beta-nicotinamide D-ribonucleotide ⇌ NH4(+) + nicotinate beta-D-ribonucleotide in the intracellular. Nicotinamide-D-ribonucleotide amidohydrolase (EC 3.5.1.42), no gene assigned. KEGG R02322.
- 2 H(+) + 5-phosphoribosyl diphosphate + quinolinate(2-) ⇌ diphosphate(3-) + CO(2) + nicotinate beta-D-ribonucleotide in the intracellular. Nicotinate-nucleotide:pyrophosphate phosphoribosyltransferase (carboxylating) (EC 2.4.2.19), encoded by MetaCyc_GH22_4477_MONOMER. KEGG R03348.
- H2O + NAD(+) ⇌ 2 H(+) + AMP + beta-nicotinamide D-ribonucleotide in the intracellular. NAD+ phosphohydrolase (EC 3.6.1.22, 3.6.1.9, 6.5.1.2), encoded by MetaCyc_GH22_451_MONOMER. KEGG R00103.
- Iminoaspartate + glycerone phosphate ⇌ 2 H2O + quinolinate(2-) + phosphate in the intracellular. glycerone phosphate:iminosuccinate alkyltransferase (cyclizing) (EC 2.5.1.72), encoded by BCA_4541 or MetaCyc_GH22_4476_MONOMER. KEGG R04292.